1035195.3 (emmamglass/ProbioticsAndWomensHealth): Pyruvate metabolism
Organism: Corynebacterium durum F0235
14 reactions and 21 genes.
The model file names no subsystems; reactions are grouped by the subsystem or pathway that their identifiers have in BiGG, VMH, KEGG or MetaCyc, so a group may be only a fragment of its pathway.
The model names genes by KEGG entries, such as dat:HRM2_15970. These are probably homologs, not this organism's own genes.

1. Acetyl-CoA hydrolase (rxn30335_c), EC 3.1.2.1
   H2O + Acetyl-CoA -> Acetate + CoA + H+  (cytosol)
   Genes: dat:HRM2_15970

2. Glyoxalase Ii (rxn33079_c), EC 3.1.2.6
   (R)-S-Lactoylglutathione + H2O <-> GSH + H+ + D-Lactate  (cytosol)
   Genes: haxi:HAALTHF_35130n or cted:CTEST_07375 or dru:Desru_3268 or tli:Tlie_0619 or kbs:EPA93_32200

3. (R)-S-Lactoylglutathione methylglyoxal-lyase (isomerizing) (rxn38132_c), EC 4.4.1.5
   (R)-S-Lactoylglutathione <-> GSH + 2-Oxopropanal  (cytosol)
   Genes: rtn:A6122_0786 or bme:BMEII0415 or mth:MTH_758

4. (R)-Lactate Hydro-Lyase (rxn08659_c), EC 4.2.1.130
   2-Oxopropanal + H2O -> H+ + D-Lactate  (cytosol)
   Genes: msao:MYCSP_08415

5. D-Lactate Dehydrogenase (rxn34235_c), EC 1.1.1.28
   D-Lactate + NAD <-> NADH + Pyruvate + H+  (cytosol)
   Genes: mkn:MKAN_03965

6. L-Lactate Dehydrogenase (Ferricytochrome) (rxn35452_c), EC 1.1.2.3
   L-Lactate + 2 Cytochrome c3+ <-> Pyruvate + 2 H+ + 2 Cytochrome c2+  (cytosol)
   Genes: spiu:SPICUR_03650 or cfn:CFAL_09315

7. Aldehyde Dehydrogenase (rxn38862_c), EC 1.2.1.22, 1.2.1.23, 1.2.1.3
   H2O + NAD + 2-Oxopropanal <-> NADH + Pyruvate + 2 H+  (cytosol)
   Genes: cmv:CMUST_02325

8. ATP:pyruvate, water phosphotransferase (rxn33266_c), EC 2.7.9.2
   H2O + ATP + Pyruvate -> Phosphate + AMP + Phosphoenolpyruvate + 3 H+  (cytosol)
   Genes: bsu:BSU35190

9. Phosphoenolpyruvate Carboxylase (rxn32421_c), EC 4.1.1.31
   H2O + CO2 + Phosphoenolpyruvate <-> Phosphate + Oxaloacetate + H+  (cytosol)
   Genes: cted:CTEST_07090

10. (S)-Malate:(acceptor) oxidoreductase (rxn00935_c), EC 1.1.5.4
   FAD + L-Malate <-> Oxaloacetate + FADH2  (cytosol)
   Genes: caqu:CAQU_07760

11. NTP:pyruvate O2-phosphotransferase (rxn01667_c), EC 2.7.1.40
   NTP + Pyruvate <-> NDP + Phosphoenolpyruvate + H+  (cytosol)
   Genes: caqu:CAQU_08130

12. 'malic' enzyme (rxn37872_c), EC 1.1.1.38, 1.1.1.39
   NAD + L-Malate <-> NADH + CO2 + Pyruvate  (cytosol)
   Genes: cei:CEPID_03705

13. (S)-lactaldehyde:NAD+ oxidoreductase (rxn30087_c), EC 1.2.1.-, 1.2.1.21, 1.2.1.22
   H2O + NAD + L-Lactaldehyde <-> NADH + 2 H+ + L-Lactate  (cytosol)
   Genes: cmv:CMUST_02325

14. Acylphosphatase (rxn34196_c), EC 3.6.1.7
   H2O + Acetylphosphate -> Phosphate + Acetate + H+  (cytosol)
   Genes: cfc:CFLV_07900 or pecq:AD017_30410

Genes: cted:CTEST_07090, mkn:MKAN_03965, spiu:SPICUR_03650, cfn:CFAL_09315, dat:HRM2_15970, msao:MYCSP_08415, haxi:HAALTHF_35130n, cted:CTEST_07375, dru:Desru_3268, tli:Tlie_0619, kbs:EPA93_32200, cmv:CMUST_02325, rtn:A6122_0786, bme:BMEII0415, mth:MTH_758, bsu:BSU35190, cfc:CFLV_07900, pecq:AD017_30410, caqu:CAQU_07760, caqu:CAQU_08130, cei:CEPID_03705